AAA044N04_SEED_model (joshamilton/Hamilton_acI_2017): Arginine and proline metabolism
Organism: an organism or community that the file does not name
13 reactions and 17 genes.
The model file names no subsystems; reactions are grouped by the subsystem or pathway that their identifiers have in BiGG, VMH, KEGG or MetaCyc, so a group may be only a fragment of its pathway.

1. L-Proline:NAD+ 5-oxidoreductase (rxn00929_c0), EC 1.5.1.2
   L-Proline + NAD <=> H+ + NADH + 1-Pyrroline-5-carboxylate  (cytosol_0)
   Genes: AAA044N04_CDS_2251

2. L-Proline:NADP+ 5-oxidoreductase (rxn00931_c0), EC 1.5.1.2
   NADP + L-Proline <=> H+ + 1-Pyrroline-5-carboxylate + NADPH  (cytosol_0)
   Genes: AAA044N04_CDS_2251

3. N2-Acetyl-L-ornithine:2-oxoglutarate aminotransferase (rxn01637_c0), EC 2.6.1.11
   2-Oxoglutarate + N-Acetylornithine <=> 2-Acetamido-5-oxopentanoate + L-Glutamate  (cytosol_0)
   Genes: AAA044N04_CDS_1836

4. ATP:L-glutamate 5-phosphotransferase (rxn00179_c0), EC 2.7.2.11
   H+ + ATP + L-Glutamate <=> L-Glutamyl 5-phosphate + ADP  (cytosol_0)
   Genes: AAA044N04_CDS_1541

5. L-Glutamate-5-semialdehyde:NADP+ 5-oxidoreductase (phosphorylationg) (rxn02373_c0), EC 1.2.1.41
   L-Glutamyl 5-phosphate + NADPH => L-Glutamate5-semialdehyde + NADP + Phosphate  (cytosol_0)
   Genes: AAA044N04_CDS_1543

6. L-glutamate 5-semialdehyde dehydratase (spontaneous) (rxn02374_c0)
   L-Glutamate5-semialdehyde => H+ + H2O + 1-Pyrroline-5-carboxylate  (cytosol_0)
   Genes: unknown gene

7. Acetyl-CoA:L-glutamate N-acetyltransferase (rxn00192_c0), EC 2.3.1.1
   L-Glutamate + Acetyl-CoA => H+ + N-Acetyl-L-glutamate + CoA  (cytosol_0)
   Genes: AAA044N04_CDS_2243 or AAA044N04_CDS_1838

8. N2-Acetyl-L-ornithine:L-glutamate N-acetyltransferase (rxn01636_c0), EC 2.3.1.35
   L-Glutamate + N-Acetylornithine <=> Ornithine + N-Acetyl-L-glutamate  (cytosol_0)
   Genes: AAA044N04_CDS_1838

9. Carbamoyl-phosphate:L-ornithine carbamoyltransferase (rxn01019_c0), EC 2.1.3.3
   Ornithine + Carbamoylphosphate => 2 H+ + Phosphate + Citrulline  (cytosol_0)
   Genes: AAA044N04_CDS_1350

10. ATP:N-acetyl-L-glutamate 5-phosphotransferase (rxn01917_c0), EC 2.7.2.8
   H+ + ATP + N-Acetyl-L-glutamate <=> n-acetylglutamyl-phosphate + ADP  (cytosol_0)
   Genes: AAA044N04_CDS_1837

11. N-Acetyl-L-glutamate-5-semialdehyde:NADP+ 5-oxidoreductase (rxn02465_c0), EC 1.2.1.38
   n-acetylglutamyl-phosphate + NADPH => NADP + 2-Acetamido-5-oxopentanoate + Phosphate  (cytosol_0)
   Genes: AAA044N04_CDS_2560 or AAA044N04_CDS_1839

12. 4-Aminobutyraldehyde:NAD+ oxidoreductase (rxn01459_c0), EC 1.2.1.3
   4-Aminobutanal + NADP + H2O => 2 H+ + GABA + NADPH  (cytosol_0)
   Genes: AAA044N04_CDS_2148 or AAA044N04_CDS_2571 or AAA044N04_CDS_1459 or AAA044N04_CDS_2149 or AAA044N04_CDS_1414 or AAA044N04_CDS_1372

13. 4-aminobutanal:NAD+ 1-oxidoreductase (rxn01851_c0), EC 1.2.1.3
   4-Aminobutanal + H2O + NAD => 2 H+ + NADH + GABA  (cytosol_0)
   Genes: AAA044N04_CDS_1563 or (AAA044N04_CDS_2148 or AAA044N04_CDS_2571 or AAA044N04_CDS_1459 or AAA044N04_CDS_2149 or AAA044N04_CDS_1414 or AAA044N04_CDS_1372)

Genes: AAA044N04_CDS_2251, AAA044N04_CDS_1836, AAA044N04_CDS_1543, AAA044N04_CDS_1541, AAA044N04_CDS_2148, AAA044N04_CDS_2571, AAA044N04_CDS_1459, AAA044N04_CDS_2149, AAA044N04_CDS_1414, AAA044N04_CDS_1372, AAA044N04_CDS_2243, AAA044N04_CDS_1838, AAA044N04_CDS_2560, AAA044N04_CDS_1839, AAA044N04_CDS_1563, AAA044N04_CDS_1350, AAA044N04_CDS_1837